2702.194 (emmamglass/Gardnerella_Pangenome): Sphingolipid metabolism
Organism: Gardnerella vaginalis
3 reactions and 6 genes.
The model file names no subsystems; reactions are grouped by the subsystem or pathway that their identifiers have in BiGG, VMH, KEGG or MetaCyc, so a group may be only a fragment of its pathway.
Identifiers like lrs:PX52LOC_03356 are KEGG genes, often of other species, which seem to stand in for this genome's matching genes.

1. R06099, EC 3.2.1.23
   LacCer + H2O <=> alpha-D-Galactose + Glucocerebroside  (cytosol)
   Genes: lrs:PX52LOC_03356 or alus:STSP2_02529 or gvg:HMPREF0421_20100 or bbp:BBPR_0482

2. Sulfatide sulfohydrolase, EC 3.1.6.1, 3.1.6.8
   Sulfatide + H2O <=> Cerebroside + Sulfate + H+  (cytosol)
   Genes: vir:X953_15095

3. Acylneuraminyl hydrolase, EC 3.2.1.18
   5-acetamido-3,5-dideoxy-D-glycero-beta-D-galacto-non-2-ulopyranosonate + Cerebroside <=> GM4 + H2O  (cytosol)
   Genes: gvg:HMPREF0421_20186